Phenylalanine, tyrosine and tryptophan biosynthesis in Helicobacter pylori UM032
Subsystem of 1311573.5 (emmamglass/PATHGENN), a genome-scale metabolic model of Helicobacter pylori UM032. It holds 19 reactions and 21 genes.
The model file names no subsystems; reactions are grouped by the subsystem or pathway that their identifiers have in BiGG, VMH, KEGG or MetaCyc, so a group may be only a fragment of its pathway.
Identifiers like ipo:Ilyop_1568 are KEGG genes, often of other species, which seem to stand in for this genome's matching genes.

- Pretyrosine + H+ → L-Phenylalanine + H2O + CO2 in the cytosol. L-Arogenate hydro-lyase (decarboxylating) (EC 4.2.1.51, 4.2.1.91), encoded by ipo:Ilyop_1568 or lri:NCTC12151_00836.
- H2O + Phosphoenolpyruvate + D-Erythrose4-phosphate → DAHP + Phosphate in the cytosol. Dahpsyn-Rxn.N (EC 2.5.1.54, 4.1.2.15), encoded by hpyr:K747_09315.
- DAHP → Phosphate + 5-Dehydroquinate in the cytosol. 3-Dehydroquinate-Synthase-Rxn.D (EC 4.2.3.4), encoded by hpyr:K747_10095.
- 5-Dehydroquinate ⇌ 3-Dehydroshikimate + H2O in the cytosol. 3-DEHYDROQUINATE-DEHYDRATASE-RXN (EC 4.2.1.10), encoded by hps:HPSH_02125.
- NADP + Shikimate ⇌ NADPH + H+ + 3-Dehydroshikimate in the cytosol. Shikimate 5-Dehydrogenase (EC 1.1.1.25, 1.1.1.282), encoded by hpyr:K747_12805.
- Shikimate + ATP ⇌ ADP + H+ + 3-phosphoshikimate in the cytosol. ATP:shikimate 3-phosphotransferase (EC 2.7.1.71), encoded by heq:HPF32_0166.
- Phosphoenolpyruvate + 3-phosphoshikimate → 5-O--1-Carboxyvinyl-3-phosphoshikimate + Phosphate in the cytosol. 3-Phosphoshikimate 1-Carboxyvinyltransferase (EC 2.5.1.19), encoded by rar:RIA_1481 or hpyr:K747_12925.
- 5-O--1-Carboxyvinyl-3-phosphoshikimate → Chorismate + Phosphate in the cytosol. Chorismate Synthase (EC 4.2.3.5), encoded by hpyr:K747_07420.
- L-Glutamine + Chorismate → Pyruvate + L-Glutamate + H+ + Anthranilate in the cytosol. ANS (EC 4.1.3.27), encoded by hpyr:K747_04605 or hpyr:K747_04600.
- Anthranilate + PRPP → N-5-phosphoribosyl-anthranilate + PPi + H+ in the cytosol. ANPRT (EC 2.4.2.18), encoded by daa:AKL17_1428 or hpyr:K747_04610.
- N-5-phosphoribosyl-anthranilate ⇌ 1-(2-carboxyphenylamino)-1-deoxyribulose 5-phosphate in the cytosol. Pra Isomerase (EC 5.3.1.24), encoded by hpyr:K747_04615.
- 1-(2-carboxyphenylamino)-1-deoxyribulose 5-phosphate + H+ → H2O + CO2 + Indoleglycerol phosphate in the cytosol. 1-(2-Carboxyphenylamino)-1-deoxy-D-ribulose-5-phosphate (EC 4.1.1.48), encoded by hpyr:K747_04615 or hpyr:K747_10065.
- Indoleglycerol phosphate ⇌ Glyceraldehyde3-phosphate + indol in the cytosol. (1S,2R)-1-C-(Indol-3-Yl)Glycerol 3-Phosphate D-Glyceraldehyde-3-Phosphate-Lyase (EC 4.1.2.8, 4.2.1.20), encoded by hpyr:K747_04620 or hpyr:K747_04625.
- L-Serine + indol → L-Tryptophan + H2O in the cytosol. L-Serine hydro-lyase (adding indoleglycerol-phosphate) (EC 4.2.1.122, 4.2.1.20), encoded by hpyr:K747_04620 or hpyr:K747_04625.
- NH3 + Chorismate → H2O + Pyruvate + H+ + Anthranilate in the cytosol. Chorismate Pyruvate-Lyase (Amino-Accepting; Anthranilate-Forming) (EC 4.1.3.27), encoded by hpyr:K747_04605 or hpyr:K747_04600.
- Chorismate → Prephenate in the cytosol. Chorismate Mutase (EC 5.4.99.5), encoded by hpyr:K747_10135.
- Prephenate + H+ → Phenylpyruvate + H2O + CO2 in the cytosol. Prephenate Dehydratase (EC 4.2.1.51, 4.2.1.91), encoded by ipo:Ilyop_1568 or lri:NCTC12151_00836.
- NAD + Prephenate → p-hydroxyphenylpyruvate + NADH + CO2 in the cytosol. Prephenate Dehydrogenase (EC 1.3.1.12), encoded by hpyr:K747_08660.
- Oxaloacetate + Pretyrosine ⇌ L-Aspartate + Prephenate in the cytosol. L-arogenate:2-oxoglutarate aminotransferase (EC 2.6.1.57, 2.6.1.78), encoded by mdv:C5Q96_00430.

Genes: rar:RIA_1481, hpyr:K747_12925, daa:AKL17_1428, hpyr:K747_04610, hpyr:K747_04620, hpyr:K747_04625, ipo:Ilyop_1568, lri:NCTC12151_00836, hpyr:K747_09315, hpyr:K747_08660, hpyr:K747_07420, hps:HPSH_02125, heq:HPF32_0166, hpyr:K747_10095, hpyr:K747_12805, hpyr:K747_04605, hpyr:K747_04600, hpyr:K747_04615, hpyr:K747_10065, mdv:C5Q96_00430, hpyr:K747_10135